One subsystem of KBase model GCF_000183405.1, a genome-scale metabolic model of Calditerrivibrio nitroreducens DSM 19672: 7 reactions and 7 genes.
The model file names no subsystems; reactions are grouped by the subsystem or pathway that their identifiers have in BiGG, VMH, KEGG or MetaCyc, so a group may be only a fragment of its pathway.

- (R)-3-Hydroxybutanoyl-CoA <-> H2O + Crotonyl-CoA in the cytosol. (3R)-3-Hydroxybutanoyl-CoA hydro-lyase (EC 4.2.1.55), encoded by CALNI_RS01690 and CALNI_RS06640.
- NAD + Glycerate <-> NADH + H+ + Tartronate semialdehyde in the cytosol. (R)-Glycerate:NAD+ oxidoreductase (EC 1.1.1.60), encoded by CALNI_RS01425.
- NADP + Glycerate <-> NADPH + H+ + Tartronate semialdehyde in the cytosol. (R)-Glycerate:NADP+ oxidoreductase (EC 1.1.1.60), encoded by CALNI_RS01425.
- H2O + NAD + Glyoxalate <-> NADH + 2 H+ + Oxalate in the cytosol. aldehyde dehydrogenase (glyoxylate, NAD), encoded by CALNI_RS00150.
- NAD + Formate -> NADH + CO2 in the cytosol. Formate:NAD+ oxidoreductase (EC 1.17.1.9, 1.2.1.2), encoded by CALNI_RS03860 and CALNI_RS00900.
- H2O + 2-Phosphoglycolate -> Phosphate + Glycolate in the cytosol. 2-Phosphoglycolate phosphohydrolase (EC 3.1.3.18), encoded by CALNI_RS03900.
- CO2 + Glycolaldehyde -> H+ + Hydroxypyruvate in the cytosol. hydroxypyruvate carboxy-lyase (glycolaldehyde-forming) (EC 4.1.1.40), no gene assigned.

Genes: CALNI_RS01690, CALNI_RS06640, CALNI_RS01425, CALNI_RS00150, CALNI_RS03860, CALNI_RS00900, CALNI_RS03900

Subsystem: Glyoxylate and dicarboxylate metabolism